A KEGG organism pathway
Organism: Anoxybacillus sp. B2M1 (Prokaryotes > Bacteria > Bacilli > Anoxybacillus)
The steps and any description are KEGG's general ones. This genome's genes are matched to them by orthology.

Reaction sequence 1:
1. Phosphatidate => CDP-diacylglycerol. CTP + Phosphatidate <=> Diphosphate + CDP-diacylglycerol (R01799, EC 2.7.7.41). Catalysed by phosphatidate cytidylyltransferase: GFC28_1201.
2. CDP-diacylglycerol => Phosphatidylserine. CDP-diacylglycerol + L-Serine <=> CMP + Phosphatidylserine (R01800, EC 2.7.8.8). Catalysed by CDP-diacylglycerol---serine O-phosphatidyltransferase: pssA (GFC28_3636).
3. Phosphatidylserine => Phosphatidylethanolamine. Phosphatidylserine <=> Phosphatidylethanolamine + CO2 (R02055, EC 4.1.1.65). Catalysed by phosphatidylserine decarboxylase: psd (GFC28_3637).

Further reactions:
* 1,2-Diacyl-sn-glycerol => Phosphatidate. ATP + 1,2-Diacyl-sn-glycerol <=> ADP + Phosphatidate (R02240, EC 2.7.1.107). Catalysed by diacylglycerol kinase (ATP): GFC28_1522, dagK (GFC28_2195).
* sn-Glycero-3-phosphocholine => sn-Glycerol 3-phosphate + Choline. sn-Glycero-3-phosphocholine + H2O <=> Choline + sn-Glycerol 3-phosphate (R01030, EC 3.1.4.46). Catalysed by glycerophosphoryl diester phosphodiesterase: GFC28_3791.
* sn-Glycerol 3-phosphate <=> Glycerone phosphate. sn-Glycerol 3-phosphate + NAD+ <=> Glycerone phosphate + NADH + H+ (R00842, EC 1.1.1.94). Catalysed by glycerol-3-phosphate dehydrogenase (NAD(P)+): GFC28_134.
* 1-Acyl-sn-glycerol 3-phosphate => Phosphatidate. Phosphatidate + CoA <=> 1-Acyl-sn-glycerol 3-phosphate + Acyl-CoA (R02241, EC 2.3.1.51). Catalysed by 1-acyl-sn-glycerol-3-phosphate acyltransferase: GFC28_127.
* sn-Glycerol 1-phosphate => Heptaprenylglyceryl phosphate. sn-Glycerol 1-phosphate + all-trans-Heptaprenyl diphosphate <=> Heptaprenylglyceryl phosphate + Diphosphate (R12699, EC 2.5.1.-). Catalysed by heptaprenylglyceryl phosphate synthase: GFC28_2254.
* Heptaprenylglycerol => Diacetylheptaprenylglycerol. Heptaprenylglycerol + 2 Acetyl-CoA <=> Diacetylheptaprenylglycerol + 2 CoA (R12701, EC 2.3.1.-). Catalysed by heptaprenylglycerol acetyltransferase: GFC28_3066.
* sn-Glycerol 3-phosphate <=> Glycerone phosphate. sn-Glycerol 3-phosphate + NADP+ <=> Glycerone phosphate + NADPH + H+ (R00844, EC 1.1.1.94). Catalysed by glycerol-3-phosphate dehydrogenase (NAD(P)+): GFC28_134.
* sn-Glycerol 3-phosphate <=> Glycerone phosphate. sn-Glycerol 3-phosphate + FAD <=> Glycerone phosphate + FADH2 (R00848, EC 1.1.5.3). Catalysed by glycerol-3-phosphate dehydrogenase: GFC28_2950.
* sn-Glycerol 3-phosphate => 1-Acyl-sn-glycerol 3-phosphate. Acyl phosphate + sn-Glycerol 3-phosphate <=> 1-Acyl-sn-glycerol 3-phosphate + Orthophosphate (R12241, EC 2.3.1.275). Catalysed by acyl phosphate:glycerol-3-phosphate acyltransferase: plsY (GFC28_842).
* sn-Glycero-3-phosphoethanolamine => Ethanolamine + sn-Glycerol 3-phosphate. sn-Glycero-3-phosphoethanolamine + H2O <=> Ethanolamine + sn-Glycerol 3-phosphate (R01470, EC 3.1.4.46). Catalysed by glycerophosphoryl diester phosphodiesterase: GFC28_3791.
* CDP-diacylglycerol => Phosphatidylglycerophosphate. CDP-diacylglycerol + sn-Glycerol 3-phosphate <=> CMP + Phosphatidylglycerophosphate (R01801, EC 2.7.8.5). Catalysed by CDP-diacylglycerol---glycerol-3-phosphate 3-phosphatidyltransferase: pgsA (GFC28_1162).
* Phosphatidylglycerophosphate => Phosphatidylglycerol. Phosphatidylglycerophosphate + H2O <=> Phosphatidylglycerol + Orthophosphate (R02029, EC 3.1.3.27). Catalysed by phosphatidylglycerophosphatase: GFC28_3639.
* Phosphatidylglycerol => Cardiolipin. 2 Phosphatidylglycerol <=> Cardiolipin + Glycerol (R07390, EC 2.7.8.-). Catalysed by cardiolipin synthase A/B: cls (GFC28_1795), cls (GFC28_2781).

Other genes on the map:
* ytpA (GFC28_3321): phospholipase ytpA [K01048; EC 3.1.1.5]

This pathway is Glycerophospholipid metabolism - Anoxybacillus sp. B2M1.
KEGG pathway anm00564
Class: Metabolism > Lipid metabolism

Modules complete in this genome:
* Phosphatidylethanolamine (PE) biosynthesis, PA => PS => PE (M00093)
